Beta-Alanine metabolism in Homo sapiens
Subsystem of recon3d_qflux (kemplab/FBA-pipeline), a genome-scale metabolic model of Homo sapiens. It holds 14 reactions and 22 genes.

reaction | equation | compartment | EC | gene rule | PMID
3-Hydroxyisobutyryl-Coenzyme A Hydrolase | H2O + 3-Hydroxypropanoyl Coenzyme A → H+ + CoA + 3-Hydroxypropionate | cytosol | 3.1.2.4 | HIBCH | -
Beta-Aminopropion Aldehyde:NAD+ Oxidoreductase, Mitochondrial | H2O + NAD+ + Beta-Aminopropion Aldehyde → 2 H+ + NADH + Beta-Alanine | mitochondrion | 1.5.1.12 | (ALDH2) or (ALDH1B1) or (ALDH4A1) | -
3-Aminopropanoate:2-Oxoglutarate Aminotransferase, Mitochondrial | 2-Oxoglutarate + Beta-Alanine ⇌ L-Glutamate + 3-Oxopropanoate | mitochondrion | 2.6.19.4 | ABAT | -
Propenoyl Coenzyme A Hydrolase, Mitochondrial | H2O + Acryloyl Coenzyme A → 3-Hydroxypropanoyl Coenzyme A | mitochondrion | 4.2.1.17 | (ECHS1) or (EHHADH) or (AUH) or (HADHA) and (HADHB) | -
Propenoyl Coenzyme A Hydrolase, Peroxisomal | H2O + Acryloyl Coenzyme A → 3-Hydroxypropanoyl Coenzyme A | peroxisome | 4.2.1.17 | EHHADH | -
Aspartate 1-Decarboxylase | H+ + L-Aspartate → CO2 + Beta-Alanine | cytosol | 4.1.1.15 | GAD1 | -
L-Histidine:Beta-Alanine Ligase (AMP-Forming) | ATP + Beta-Alanine + L-Histidine → H+ + AMP + Diphosphate + Carnosine | cytosol | 6.3.2.11 | CARNS1 | -
Nalpha- (Beta-Alanyl)-L-Histidine Hydrolase Ir | H2O + Carnosine → Beta-Alanine + L-Histidine | cytosol | 3.4.13.3 | (CNDP2) or (CNDP1) | -
Non-Specific Polyamine Oxidase | H2O + Oxygen + Spermine → Beta-Aminopropion Aldehyde + Hydrogen Peroxide + Spermidine | cytosol | 1.5.3.17 | - | -
Beta-Aminopropion Aldehyde:NAD+ Oxidoreductase | H2O + Beta-Aminopropion Aldehyde + NAD+ → 2 H+ + NADH + Beta-Alanine | cytosol | 1.2.1.36 | (ALDH1A1) or (ALDH9A1) or (ALDH3A2) or (ALDH7A1) or (ALDH1A2) | -
Aldehyde Dehydrogenase (NAD+) | H2O + Beta-Aminopropion Aldehyde + NADP+ → 2 H+ + NADPH + Beta-Alanine | cytosol | 1.2.1.3 | (ALDH2) or (ALDH1B1) or (ALDH9A1) or (ALDH3A2) or (ALDH7A1) | -
Spermidine: (Acceptor) Oxidoreductase | H2O + Oxygen + Spermidine → Trimethylenediaminium + Hydrogen Peroxide + 4-Aminobutanal | cytosol | 1.5.99.6 | - | -
1, 3-Diaminopropane:Oxygen Oxidoreductase (Deaminating) | Trimethylenediaminium + H2O + Oxygen → Beta-Aminopropion Aldehyde + Hydrogen Peroxide + Ammonium | cytosol | 1.4.3.6 | (AOC1) or (AOC2) or (AOC3) | -
Aminobutyraldehyde Dehydrogenase | H2O + NAD+ + 4-Aminobutanal → 2 H+ + NADH + 4-Aminobutanoate | cytosol | 1.2.1.19 | ALDH9A1 | -